One subsystem of GCA_003086375-draft (mjrimon/Sulfolobus-panGEM), a genome-scale metabolic model of an organism or community that the file does not name: 9 reactions and 2 genes.

1. Amylomaltase (maltotriose), EC 3.2.1.33, 2.4.1.25, 2.4.1.3
   Maltose + Amylotriose <=> D-Glucose + Maltotetraose  (cytosol)
   Genes: PVU71011.1

2. Amylomaltase (maltotetraose), EC 3.2.1.33, 2.4.1.25, 2.4.1.3
   Maltose + Maltotetraose <=> D-Glucose + Maltopentaose  (cytosol)
   Genes: PVU71011.1

3. Amylomaltase (maltopentaose), EC 3.2.1.33, 2.4.1.25, 2.4.1.3
   Maltose + Maltopentaose <=> D-Glucose + Maltohexaose  (cytosol)
   Genes: PVU71011.1

4. Amylomaltase (maltohexaose), EC 3.2.1.33, 2.4.1.25, 2.4.1.3
   Maltose + Maltohexaose <=> D-Glucose + Maltoheptaose  (cytosol)
   Genes: PVU71011.1

5. beta-amylase (exo, acting on 4 maltose residues at non-reducing end), EC 3.2.1.2
   starch (n=27, 3xalpha1-6, 23xalpha1-4)-e0 + 4 H2O => 4 Maltose + starch (n=19, 3xalpha1-6, 15xalpha1-4)-e0  (extracellular space)

6. alpha or beta glcosidase (acting on maltotridecaose), EC 3.2.1.1
   6 H2O + Maltotridecaose-e0 => D-Glucose + 6 Maltose  (extracellular space)
   Genes: PVU71008.1

7. alpha or beta glcosidase (acting on maltooctaose), EC 3.2.1.1
   3 H2O + Maltooctaose-e0 => 4 Maltose  (extracellular space)
   Genes: PVU71008.1

8. alpha or beta glcosidase (acting on maltohexose), EC 3.2.1.1
   2 H2O + Maltohexaose-e0 => 3 Maltose  (extracellular space)
   Genes: PVU71008.1

9. alpha or beta glcosidase (acting on maltoundecaose), EC 3.2.1.1
   5 H2O + Maltoundecaose-e0 => D-Glucose + 5 Maltose  (extracellular space)
   Genes: PVU71008.1

Subsystem: starch degradation II